Galactose metabolism in an organism or community that the file does not name
Subsystem of H. lacustris strain nies (asaldivar93/haematococcus_lacustris), a genome-scale metabolic model of an organism or community that the file does not name. It holds 6 reactions and 5 genes.
The model file names no subsystems; reactions are grouped by the subsystem or pathway that their identifiers have in BiGG, VMH, KEGG or MetaCyc, so a group may be only a fragment of its pathway.

1. galactose oxidase, EC 1.1.3.9
   D-Galactose + O2 → galctn-D + Hydrogen peroxide  (cytoplasm)
   Genes: KAJ9518194.1

2. stachyose fructohydrolase
   H2O + stc → beta-D-fructose + mnt  (cytoplasm)
   Genes: KAJ9533191.1

3. 1-alpha-D-Galactosyl-myo-inositol:sucrose, EC 2.4.1.82
   1-alpha-D-Galactosyl-myo-inositol + Sucrose → myo-Inositol + Raffinose  (cytoplasm)
   Genes: KAJ9514617.1

4. raffinose fructohydrolase
   H2O + Raffinose → beta-D-fructose + melib  (cytoplasm)
   Genes: KAJ9533191.1

5. Lactose galactohydrolase, EC 3.2.1.108, 3.2.1.23
   Lactose + H2O → D-Galactose + alpha-D-glucose  (chloroplast)
   Genes: KAJ9505304.1

6. galactokinase, chloroplast, EC 2.7.1.6
   ATP + D-Galactose → alpha-D-Galactose 1-phosphate + ADP + H+  (chloroplast)
   Genes: KAJ9508752.1